Arginine and proline metabolism in Helicobacter pylori NQ4053
Subsystem of AGORA2 Helicobacter pylori NQ4053, a genome-scale metabolic model of Helicobacter pylori NQ4053, version 2.01. It holds 24 reactions and 32 genes.
Reactions are grouped by the subsystem they have in other AGORA2 strains.

1. 1-Pyrroline-4-hydroxy-2-carboxylate aminohydrolase (decyclizing) (1P4H2CBXLAH), EC 3.5.4.22
   1-Pyrroline-4-hydroxy-2-carboxylate + H2O + H+ <=> 2,5-Dioxopentanoate + Ammonium  (cytoplasm)
   Genes: AYS37_RS07170

2. 5-deoxyadenosine nuclosidase (5DOAN)
   5-Deoxyadenosine + H2O => 5-deoxyribose + Adenine  (cytoplasm)

3. N-acetylornithine carbamoyltransferase (ACOCT), EC 2.1.3.9
   N(2)-acetyl-L-ornithine + Carbamoyl phosphate => N-Acetyl-L-citrulline + phosphate  (cytoplasm)
   Genes: WP_001239879.1 or AYS37_RS04905

4. Adenosylmethionine Decarboxylase (ADMDC), EC 4.1.1.50
   S-Adenosyl-L-methionine + H+ => S-Adenosylmethioninamine + CO2  (cytoplasm)

5. amidase (AMID), EC 3.5.1.4
   4-Guanidinobutanamide + H2O => 4-Guanidinobutanoate + Ammonium  (cytoplasm)
   Genes: AYS37_RS01805

6. L-Arginine:glycine amidinotransferase (ARGAMDTR)
   4-Aminobutanoate + L-arginine <=> 4-Guanidinobutanoate + Ornithine  (cytoplasm)
   Genes: AYS37_RS07125 or WP_001155083.1

7. ornithine transaminase (ORNTA), EC 2.6.1.13
   2-Oxoglutarate + Ornithine => L-Glutamate 5-semialdehyde + L-glutamate  (cytoplasm)

8. amidase (AMID2), EC 3.5.1.4
   H2O + 2-Phenylacetamide => Ammonium + phenylacetate  (cytoplasm)
   Genes: AYS37_RS01805

9. amidase (AMID4), EC 3.5.1.4
   Acetamide + H2O => Acetate + Ammonium  (cytoplasm)
   Genes: AYS37_RS01805

10. amidase (AMID5), EC 3.5.1.4
   Acrylamide + H2O => acrylate + Ammonium  (cytoplasm)
   Genes: AYS37_RS01805

11. arginine decarboxylase (ARGDC), EC 4.1.1.19
   L-arginine + H+ => agmatinium(2+) + CO2  (cytoplasm)
   Genes: AYS37_RS05170 or WP_001158550.1

12. Agmantine deiminase (AGMD), EC 3.5.3.12
   agmatinium(2+) + H2O => N-Carbamoylputrescine + Ammonium  (cytoplasm)
   Genes: AYS37_RS00590 or WP_000827175.1

13. Creatinine iminohydrolase (CRTNIH)
   creatinine + H2O + H+ <=> N-Methylhydantoin + Ammonium  (cytoplasm)
   Genes: AYS37_RS03575 or AYS37_RS03585 or WP_000825058.1

14. L-Erythro-4-Hydroxyglutamate:2-Oxoglutarate Aminotransferase (EHGLAT), EC 2.6.1.1
   2-Oxoglutarate + erythro-4-hydroxy-L-glutamate(1-) => 4-hydroxy-2-oxoglutarate(2-) + L-glutamate  (cytoplasm)
   Genes: WP_000967299.1 or AYS37_RS02945

15. 2-dehydro-3-deoxy-phosphogluconate aldolase (DDPGA), EC 4.1.2.14
   4-hydroxy-2-oxoglutarate(2-) <=> glyoxylate + Pyruvate  (cytoplasm)
   Genes: (AYS37_RS05515 and AYS37_RS05515) or AYS37_RS05515

16. gamma-glutamyl-gamma aminobutyric acid dehydrogenase (GGGABADr), EC 1.2.1.-
   gamma-glutamyl-gamma-butyraldehyde + H2O + NADP+ <=> gamma-glutamyl-gamma aminobutyric acid + 2 H+ + NADPH  (cytoplasm)
   Genes: AYS37_RS05975 or WP_000860951.1

17. Gamma-glutamyl-gamma aminobutyric acid dehydrogenase, NAD (GGGABARr), EC 1.2.1.-
   gamma-glutamyl-gamma-butyraldehyde + H2O + NAD+ <=> gamma-glutamyl-gamma aminobutyric acid + 2 H+ + NADH  (cytoplasm)
   Genes: AYS37_RS05975 or WP_000860951.1

18. Glutathionylspermidine synthetase (GSPMDS), EC 6.3.1.8
   ATP + Reduced glutathione + Spermidine => ADP + Glutathionylspermidine + H+ + phosphate  (cytoplasm)
   Genes: WP_001197124.1

19. methylthioadenosine nucleosidase (MTAN), EC 3.2.2.16
   5-Methylthioadenosine + H2O => 5-Methylthio-D-ribose + Adenine  (cytoplasm)

20. L-ProlineNADP+ 5-oxidoreductase (P5CRyr), EC 1.5.1.2
   NADP+ + L-proline <=> 1-Pyrroline-5-carboxylate + 2 H+ + NADPH  (cytoplasm)
   Genes: AYS37_RS05810 or WP_000404508.1

21. L-ProlineNAD+ 5-Oxidoreductase (PRO1x), EC 1.5.1.2, 1.5.99.8
   NAD+ + L-proline => 1-Pyrroline-5-carboxylate + 2 H+ + NADH  (cytoplasm)
   Genes: WP_000404508.1 or AYS37_RS05810

22. Proline Dehydrogenase (PROD2), EC 1.5.-.-, 1.5.99.8
   FAD + L-proline => 1-Pyrroline-5-carboxylate + FADH2 + H+  (cytoplasm)
   Genes: AYS37_RS00620

23. Proline dehydrogenase (trans-4-Hydroxy-L-proline) (PROD3), EC 1.5.99.8
   trans-4-hydroxy-L-proline + FAD <=> L-1-Pyrroline-3-hydroxy-5-carboxylate + FADH2 + H+  (cytoplasm)
   Genes: AYS37_RS00620

24. urease (UREA), EC 3.5.1.5
   H2O + 2 H+ + Urea => CO2 + 2 Ammonium  (cytoplasm)
   Genes: (AYS37_RS00710 and AYS37_RS00710 and AYS37_RS00705) or ((AYS37_RS00690 or WP_033608147.1) and AYS37_RS00680 and (AYS37_RS00685 or WP_000238761.1) and (AYS37_RS00695 or WP_000583026.1)) or AYS37_RS03355

Genes: AYS37_RS07170, WP_001239879.1, AYS37_RS04905, AYS37_RS00590, WP_000827175.1, AYS37_RS01805, AYS37_RS07125, WP_001155083.1, AYS37_RS05170, WP_001158550.1, AYS37_RS03575, AYS37_RS03585, WP_000825058.1, AYS37_RS05515, WP_000967299.1, AYS37_RS02945, AYS37_RS05975, WP_000860951.1, WP_001197124.1, AYS37_RS05810, WP_000404508.1, AYS37_RS00620, AYS37_RS00710, AYS37_RS00705, AYS37_RS00690, WP_033608147.1, AYS37_RS00680, AYS37_RS00685, WP_000238761.1, AYS37_RS00695, WP_000583026.1, AYS37_RS03355